Phenylalanine, tyrosine and tryptophan biosynthesis - Pontibacillus sp. ALD_SL1
KEGG pathway pona00400
Organism: Pontibacillus sp. ALD_SL1 (Prokaryotes > Bacteria > Bacilli > Pontibacillus)
The steps and any description are KEGG's general ones. This genome's genes are matched to them by orthology.
Only part of this genome's gene assignments is listed here.
Class: Metabolism > Amino acid metabolism

Phenylalanine biosynthesis, chorismate => phenylpyruvate => phenylalanine (module M00024, partly present):
(1) Chorismate <=> Prephenate (R01715, EC 5.4.99.5). Catalysed by chorismate mutase: aroH (IMZ31_10080).
(2) Prephenate => Phenylpyruvate. Prephenate <=> Phenylpyruvate + H2O + CO2 (R01373, EC 4.2.1.51). Catalysed by prephenate dehydratase: pheA (IMZ31_13505).
(3) Phenylpyruvate <=> L-Phenylalanine. L-Phenylalanine + 2-Oxoglutarate <=> Phenylpyruvate + L-Glutamate (R00694, EC 2.6.1.1). Catalysed by aspartate aminotransferase: IMZ31_09940.

Further reactions:
3-Dehydroquinate <=> 3-Dehydroshikimate. 3-Dehydroquinate <=> 3-Dehydroshikimate + H2O (R03084, EC 4.2.1.10). Catalysed by 3-dehydroquinate dehydratase II: aroQ (IMZ31_12565).
3-Dehydroshikimate <=> Shikimate. Shikimate + NADP+ <=> 3-Dehydroshikimate + NADPH + H+ (R02413, EC 1.1.1.25). Catalysed by shikimate dehydrogenase: aroE (IMZ31_13175).
Shikimate 3-phosphate <=> 5-O-(1-Carboxyvinyl)-3-phosphoshikimate. Phosphoenolpyruvate + Shikimate 3-phosphate <=> Orthophosphate + 5-O-(1-Carboxyvinyl)-3-phosphoshikimate (R03460, EC 2.5.1.19). Catalysed by 3-phosphoshikimate 1-carboxyvinyltransferase: aroA (IMZ31_10065).
5-O-(1-Carboxyvinyl)-3-phosphoshikimate => Chorismate. 5-O-(1-Carboxyvinyl)-3-phosphoshikimate <=> Chorismate + Orthophosphate (R01714, EC 4.2.3.5). Catalysed by chorismate synthase: aroC (IMZ31_10090).
1-(2-Carboxyphenylamino)-1-deoxy-D-ribulose 5-phosphate <=> Indoleglycerol phosphate. 1-(2-Carboxyphenylamino)-1-deoxy-D-ribulose 5-phosphate <=> Indoleglycerol phosphate + CO2 + H2O (R03508, EC 4.1.1.48). Catalysed by indole-3-glycerol phosphate synthase: trpC (IMZ31_02640).
3-(4-Hydroxyphenyl)pyruvate <=> L-Tyrosine. L-Tyrosine + 2-Oxoglutarate <=> 3-(4-Hydroxyphenyl)pyruvate + L-Glutamate (R00734, EC 2.6.1.1). Catalysed by aspartate aminotransferase: IMZ31_09940.
L-Arogenate => L-Phenylalanine. L-Arogenate <=> L-Phenylalanine + H2O + CO2 (R00691, EC 4.2.1.51). Catalysed by prephenate dehydratase: pheA.
